# 1-Acyl-sn-glycero-3-phosphoglycerol (N-C12:0) metabolism (SMP0682370)

Organism: Acidithiobacillus ferrooxidans
Category: Metabolite Pathway / Metabolic
Propagated by homology from SMP0653493

## Summary
The metabolism of 1-Acyl-sn-glycero-3-phosphoethanolamine compounds represents a tightly coordinated sequence of biosynthetic and degradative processes that connect lipid metabolism with central carbon pathways such as glycolysis. The pathway typically begins with the formation of glycerol 3-phosphate, generated through the NADPH-dependent reduction of dihydroxyacetone phosphate (DHAP) by glycerol-3-phosphate dehydrogenase, linking the lipid pathway to glycolytic intermediates. This glycerol 3-phosphate then serves as a foundational scaffold for phospholipid biosynthesis. In the first acylation step, glycerol-3-phosphate acyltransferase transfers an acyl group from a corresponding acyl-CoA (such as lauroyl-, myristoyl-, or palmitoyl-CoA) to the sn-1 position, producing a lysophosphatidic acid (LysoPA) species. A second acyl chain, typically unsaturated, is added at the sn-2 position by 1-acylglycerol-3-phosphate O-acyltransferase, forming a fully acylated phosphatidic acid (PA). This PA is then activated by CDP-diglyceride synthetase using cytidine triphosphate (CTP) to yield CDP-diacylglycerol (CDP-DG), a key intermediate in the biosynthesis of phospholipids. Through the action of phosphatidylserine synthase, L-serine is incorporated to form phosphatidylserine (PS), which is subsequently decarboxylated by phosphatidylserine decarboxylase to produce phosphatidylethanolamine (PE). This PE can then undergo N-acylation of its ethanolamine headgroup, catalyzed by phospholipase A1, which transfers an additional acyl group (often saturated) from an acyl-CoA to form 1-Acyl-sn-glycero-3-phosphoethanolamine (N-acyl-PE). At this point, the N-acyl-PE molecule may function as a membrane-associated signaling or structural lipid. However, it can also be routed back into central metabolism. Glycerophosphoryl diester phosphodiesterase hydrolyzes the compound to yield 1-acyl-sn-glycerol 3-phosphate, ethanolamine, and a proton. The liberated ethanolamine is further catabolized by ethanolamine ammonia-lyase, which converts it into acetaldehyde and ammonia. Acetaldehyde is then oxidized by acetaldehyde dehydrogenase in the presence of NAD⁺ and Coenzyme A to form acetyl-CoA, a core metabolic intermediate that feeds directly into the TCA cycle or glycolysis via the acetyl-CoA.